Porphyrin and chlorophyll metabolism in Mycobacterium szulgai
Subsystem of 1787.14 (emmamglass/ProbioticsAndWomensHealth), a genome-scale metabolic model of Mycobacterium szulgai. It holds 50 reactions and 66 genes.
The model file names no subsystems; reactions are grouped by the subsystem or pathway that their identifiers have in BiGG, VMH, KEGG or MetaCyc, so a group may be only a fragment of its pathway.
Gene identifiers with a prefix, such as kal:KALB_8419, appear to be sequence matches in KEGG and can belong to other species.

1. (S)-4-Amino-5-oxopentanoate 4,5-aminomutase, EC 5.4.3.8
   L-Glutamate1-semialdehyde <=> 5-Aminolevulinate  (cytosol)
   Genes: kal:KALB_8419 or mkn:MKAN_18655 or mshg:MSG_04342 or nfa:NFA_14400

2. 5-Aminolevulinate hydro-lyase(adding 5-aminolevulinate and, EC 4.2.1.24
   2 5-Aminolevulinate => 2 H2O + H+ + Porphobilinogen  (cytosol)
   Genes: mhad:B586_18420 or mmi:MMAR_0845

3. (4-[2-carboxyethyl]-3-[carboxymethyl]pyrrol-2-yl)methyltransferase (hydrolysing), EC 2.5.1.61, 4.3.1.8
   4 Porphobilinogen + H2O => 4 NH3 + Hydroxymethylbilane  (cytosol)
   Genes: mkn:MKAN_18490

4. Hydroxymethylbilane hydro-lyase(cyclizing), EC 4.2.1.75
   Hydroxymethylbilane <=> H2O + UroporphyrinogenIII  (cytosol)
   Genes: mcx:BN42_20242 or mmi:MMAR_0520 or ial:IALB_0540

5. Uroporphyrinogen Methyltransferase, EC 2.1.1.107
   UroporphyrinogenIII + 2 S-Adenosyl-L-methionine <=> 2 S-Adenosyl-homocysteine + H+ + Precorrin 2  (cytosol)
   Genes: xce:Xcel_1626 or mcx:BN42_20242 or mshg:MSG_01720

6. S-Adenosyl-L-Methionine:1-Precorrin-6Y C5,15-Methyltransferase (C-12-Decarboxylating), EC 2.1.1.132
   Precorrin 6B + 2 S-Adenosyl-L-methionine <=> Precorrin 8 + CO2 + 2 S-Adenosyl-homocysteine + 2 H+  (cytosol)
   Genes: mkn:MKAN_01865 or afo:Afer_0808

7. Precorrin 5 <=> Precorrin 6X, EC 2.1.1.152
   Precorrin 5 + H2O + S-Adenosyl-L-methionine <=> Precorrin 6A + S-Adenosyl-homocysteine + Acetate + 2 H+  (cytosol)
   Genes: mnv:MNVI_08040 or mbry:B1812_16085

8. S-adenosyl-L-methionine:precorrin-4 C11 methyltransferase, EC 2.1.1.133
   Precorrin 4 + S-Adenosyl-L-methionine <=> Precorrin 5 + S-Adenosyl-homocysteine + H+  (cytosol)
   Genes: mkn:MKAN_01860

9. Precorrin-4 C11-Methyltransferase, EC 2.1.1.133
   Cobalt-precorrin 4 + S-Adenosyl-L-methionine <=> Cobalt-precorrin 5 + S-Adenosyl-homocysteine  (cytosol)
   Genes: mkn:MKAN_01860

10. S-Adenosyl-L-Methionine:Cobalt-Precorrin-5B (C1)-Methyltransferase, EC 2.1.1.195
   Cobalt-precorrin 5B + S-Adenosyl-L-methionine <=> Cobalt-precorrin 6 + S-Adenosyl-homocysteine + H+  (cytosol)
   Genes: pth:PTH_0951 or fpa:FPR_29210

11. S-Adenosyl-L-methionine:precorrin-3B C17-methyltransferase, EC 2.1.1.131
   Precorrin 3B + S-Adenosyl-L-methionine <=> Precorrin 4 + S-Adenosyl-homocysteine + 2 H+  (cytosol)
   Genes: mkn:MKAN_01830

12. precorrin-3B C17-methyltransferase, EC 2.1.1.131
   Cobalt-precorrin 3 + S-Adenosyl-L-methionine <=> Cobalt-precorrin 4 + S-Adenosyl-homocysteine + H+  (cytosol)
   Genes: mkn:MKAN_01830

13. S-Adenosyl-L-methionine:precorrin-4 C20-methyltransferase, EC 2.1.1.130
   S-Adenosyl-L-methionine + Precorrin 2 <=> Precorrin 3A + S-Adenosyl-homocysteine + H+  (cytosol)
   Genes: mkn:MKAN_01830

14. S-adenosyl-L-methionine:cobalt-factor-II C20-methyltransferase, EC 2.1.1.151
   S-Adenosyl-L-methionine + Cobalt-precorrin 2 <=> Cobalt-factor III + S-Adenosyl-homocysteine + H+  (cytosol)
   Genes: mkn:MKAN_01830

15. Magnesium Protoporphyrin Ix Methyltransferase, EC 2.1.1.11
   S-Adenosyl-L-methionine + H+ + Mg-protoporphyrin IX <=> Mg-Protoporphyrin IX 13-monomethyl ester + S-Adenosyl-homocysteine  (cytosol)
   Genes: faq:G5B39_10015

16. precorrin-3A,NADH:oxygen oxidoreductase (20-hydroxylating), EC 1.14.13.83
   Precorrin 3A + NADH + O2 + 2 H+ <=> Precorrin 3B + H2O + NAD  (cytosol)
   Genes: mkn:MKAN_01820

17. precorrin-6A reductase, EC 1.3.1.54
   NADPH + 2 H+ + Cobalt-precorrin 6 <=> Cobalt-precorrin 6B + NADP  (cytosol)
   Genes: mmal:CKJ54_10980

18. precorrin-6Y:NADP+ oxidoreductase, EC 1.3.1.54
   NADP + Precorrin 6B <=> Precorrin 6A + NADPH + H+  (cytosol)
   Genes: mmal:CKJ54_10980

19. Precorrin 8X 11,12-methylmutase, EC 5.4.1.2, 5.4.99.61
   3 H+ + Precorrin 8 <=> Hydrogenobyrinate  (cytosol)
   Genes: mit:OCO_24270

20. rxn06887, EC 6.3.5.9
   Hydrogenobyrinate + 2 H2O + 2 ATP + 2 L-Glutamine <=> 2 ADP + 2 Phosphate + 2 L-Glutamate + 2 H+ + Hydrogenobyrinate diamide  (cytosol)
   Genes: agl:PYTT_2513 or mcx:BN42_40835

21. Cobyrinate:L-Glutamine Amido-Ligase (Adp-Forming), EC 6.3.5.11
   Cobyrinate + 2 H2O + 2 ATP + 2 L-Glutamine <=> 2 ADP + 2 Phosphate + 2 L-Glutamate + 2 H+ + Cob(II)yrinate diamide  (cytosol)
   Genes: agl:PYTT_2513 or mcx:BN42_40835

22. adenosylcobyric acid synthase (glutamine-hydrolysing), EC 6.3.5.10
   4 H2O + 4 ATP + 4 L-Glutamine + Adenosyl cobyrinate diamide <=> Adenosylcobyric acid + 4 ADP + 4 Phosphate + 4 L-Glutamate + 4 H+  (cytosol)
   Genes: mkn:MKAN_24560 or mete:tca_00754

23. Adenosylcobinamide-Phosphate Synthase, EC 6.3.1.10
   (R)-1-Aminopropan-2-yl phosphate + Adenosylcobyric acid + ATP <=> ADP + Phosphate + H+ + Adenosyl cobinamide phosphate  (cytosol)
   Genes: mcz:BN45_50567

24. rxn04413, EC 2.7.1.156
   Adenosyl cobinamide + GTP <=> Adenosyl cobinamide phosphate + GDP + H+  (cytosol)
   Genes: mkn:MKAN_02945

25. Adenosyl cobinamide phosphate guanyltransferase, EC 2.7.7.62
   GTP + Adenosyl cobinamide phosphate <=> Adenosylcobinamide-GDP + PPi  (cytosol)
   Genes: mkn:MKAN_02945

26. Cobs, EC 2.7.8.26
   alpha-Ribazole + Adenosylcobinamide-GDP <=> H+ + GMP + Calomide  (cytosol)
   Genes: mhad:B586_10125

27. Atp:Cob(I)Alamin Co-Beta-Adenosyltransferase, EC 2.5.1.17
   Cbl + ATP <=> Calomide + Triphosphate  (cytosol)
   Genes: mxe:MYXE_16400 or mkn:MKAN_24750

28. ATP:cobinamide Cobeta-adenosyltransferase, EC 2.5.1.17
   Cobinamide + ATP <=> Triphosphate + Adenosyl cobinamide  (cytosol)
   Genes: mxe:MYXE_16400 or mkn:MKAN_24750

29. ATP:cob(I)yrinic acid-a,c-diamide Cobeta-adenosyltransferase, EC 2.5.1.17
   Cob(I)yrinate diamide + ATP <=> Adenosyl cobyrinate diamide + Triphosphate  (cytosol)
   Genes: mxe:MYXE_16400 or mkn:MKAN_24750

30. Adenosyl cobinamide kinase, EC 2.7.1.156
   Adenosyl cobinamide + ATP <=> Adenosyl cobinamide phosphate + ADP + H+  (cytosol)
   Genes: mkn:MKAN_02945

31. adenosylcobyric acid:(R)-1-aminopropan-2-ol ligase (ADP-forming), EC 6.3.1.10
   1-Aminopropan-2-ol + ATP + Adenosylcobyric acid <=> ADP + Phosphate + H+ + Adenosyl cobinamide  (cytosol)
   Genes: mcz:BN45_50567

32. Hydrogenobyrinic-Acid-A,C-Diamide:Cobalt Cobalt-Ligase (Adp-Forming), EC 6.6.1.2
   Hydrogenobyrinate diamide + H2O + ATP + Co2+ <=> Cob(II)yrinate diamide + ADP + Phosphate + 5 H+  (cytosol)
   Genes: mmi:MMAR_3037

33. S-Adenosyl-L-methionine:uroporphyrin-III C-methyltransferase, EC 1.3.1.76
   Precorrin 2 + NAD <=> NADH + 2 H+ + Sirohydrochlorin  (cytosol)
   Genes: xce:Xcel_1626 or mshg:MSG_01720

34. Anaerobic Cobalt Chelatase, EC 4.99.1.3
   Co2+ + Sirohydrochlorin <=> Cobalt-precorrin 2 + 2 H+  (cytosol)
   Genes: mcab:HXZ27_14575 or kal:KALB_1452 or strc:AA958_05395 or afo:Afer_0799

35. Sirohydrochlorin Ferrochelatase, EC 4.99.1.4
   Sirohydrochlorin + Fe2+ <=> Siroheme + 2 H+  (cytosol)
   Genes: xce:Xcel_1626 or mshg:MSG_01720

36. Uroporphyrinogen Iii Decarboxylase, EC 4.1.1.37
   4 H+ + UroporphyrinogenIII => 4 CO2 + CoproporphyrinogenIII  (cytosol)
   Genes: mfj:MFLOJ_13990

37. Coproporphyrinogen-Iii:S-Adenosyl-L-Methionine Oxidoreductase(Decarboxylating), EC 1.3.98.3, 1.3.99.22
   CoproporphyrinogenIII + 2 S-Adenosyl-L-methionine <=> ProtoporphyrinogenIX + 2 CO2 + 2 L-Methionine + 2 5'-Deoxyadenosine  (cytosol)
   Genes: tro:trd_1436 or roo:G5S37_18605 or mox:DAMO_2121

38. Protoporphyrinogen Oxidase (Ppox), EC 1.3.3.4
   3 O2 + 2 ProtoporphyrinogenIX <=> 6 H2O + 2 Protoporphyrin  (cytosol)
   Genes: masy:DPH57_06850 or mcz:BN45_51056

39. Magnesium-protoporphyrin IX chelatase, EC 6.6.1.1
   Mg + Protoporphyrin + H2O + ATP <=> ADP + Phosphate + Mg-protoporphyrin IX + 3 H+  (cytosol)
   Genes: mcq:BN44_11059 or mka:MK0192 or mtuh:I917_06755 or rcp:RCAP_rcc00677 or mfj:MFLOJ_15700 or tpz:Tph_c17350

40. FCLT, EC 4.99.1.1
   Fe2+ + Protoporphyrin <=> Heme + 2 H+  (cytosol)
   Genes: pra:PALO_09020 or mkn:MKAN_27245

41. Heme O Biosynthesis, EC 2.5.1.-
   H2O + Heme + Farnesyldiphosphate <=> hemeO + PPi + H+  (cytosol)
   Genes: mfj:MFLOJ_11380

42. RXN-5285, EC 1.3.1.33
   Divinylprotochlorophyllide + NADPH + H+ <=> Divinyl chlorophyllide a + NADP  (cytosol)
   Genes: cgc:Cyagr_2400 or sync:CB0101_07640

43. 4VCR, EC 1.3.1.75
   NADP + Chlorophyllide <=> NADPH + H+ + Divinyl chlorophyllide a  (cytosol)
   Genes: cte:CT1063 or elq:Ga0102493_111607

44. Chlorophyllide-a:NADP+ 7,8-oxidoreductase, EC 1.3.1.33
   Chlorophyllide + NADP <=> Protochlorophyllide + NADPH + H+  (cytosol)
   Genes: cgc:Cyagr_2400 or sync:CB0101_07640

45. chlorophyllide-a:NADP+ oxidoreductase, EC 1.3.1.75
   NADPH + H+ + Divinylprotochlorophyllide <=> NADP + Protochlorophyllide  (cytosol)
   Genes: cte:CT1063 or elq:Ga0102493_111607

46. Ferroxidase, Iron Ii:Oxygen Oxidoreductase, EC 1.16.3.1
   O2 + 4 H+ + 4 Fe2+ <=> 4 fe3 + 2 H2O  (cytosol)
   Genes: mhad:B586_11575 or mkn:MKAN_10185 or mkn:MKAN_11600 or mkn:MKAN_14345

47. CobT, EC 2.4.2.21
   Dimethylbenzimidazole + Nicotinate ribonucleotide <=> Niacin + H+ + alpha-Ribazole 5'-phosphate  (cytosol)
   Genes: mkn:MKAN_02950 or bpsa:BBU_1201

48. alpha-ribazole 5-phosphate phosphatase, EC 3.1.3.73
   alpha-Ribazole 5'-phosphate + H2O => alpha-Ribazole + Phosphate  (cytosol)
   Genes: srn:A4G23_01450 or mid:MIP_07095 or mkn:MKAN_03240

49. precorrin-8X methylmutase, EC 5.4.1.2, 5.4.99.60
   Cobalt-precorrin 8 <=> H+ + Cobyrinate  (cytosol)
   Genes: mit:OCO_24270

50. RXN-10642, EC 4.1.1.37
   UroporphyrinogenI + 4 H+ => CoproporphyrinogenI + 4 CO2  (cytosol)
   Genes: mfj:MFLOJ_13990

Genes: mcq:BN44_11059, mka:MK0192, mtuh:I917_06755, rcp:RCAP_rcc00677, mfj:MFLOJ_15700, tpz:Tph_c17350, mkn:MKAN_01820, kal:KALB_8419, mkn:MKAN_18655, mshg:MSG_04342, nfa:NFA_14400, pra:PALO_09020, mkn:MKAN_27245, srn:A4G23_01450, mid:MIP_07095, mkn:MKAN_03240, cgc:Cyagr_2400, sync:CB0101_07640, mkn:MKAN_01865, afo:Afer_0808, mcab:HXZ27_14575, kal:KALB_1452, strc:AA958_05395, afo:Afer_0799, mkn:MKAN_02945, mhad:B586_11575, mkn:MKAN_10185, mkn:MKAN_11600, mkn:MKAN_14345, cte:CT1063, elq:Ga0102493_111607, mkn:MKAN_02950, bpsa:BBU_1201, mxe:MYXE_16400, mkn:MKAN_24750, xce:Xcel_1626, mshg:MSG_01720, mcx:BN42_20242, mmi:MMAR_3037, mcz:BN45_50567, agl:PYTT_2513, mcx:BN42_40835, tro:trd_1436, roo:G5S37_18605, mox:DAMO_2121, mnv:MNVI_08040, mbry:B1812_16085, mit:OCO_24270, masy:DPH57_06850, mcz:BN45_51056, mkn:MKAN_01860, mhad:B586_10125, pth:PTH_0951, fpa:FPR_29210, mmi:MMAR_0520, ial:IALB_0540, mkn:MKAN_18490, mkn:MKAN_01830, mhad:B586_18420, mmi:MMAR_0845, mkn:MKAN_24560, mete:tca_00754, mfj:MFLOJ_11380, mfj:MFLOJ_13990, faq:G5B39_10015, mmal:CKJ54_10980